Cardiolipin Biosynthesis CL(i-12:0/a-13:0/a-13:0/i-17:0)[rac] (SMP0408217)

Organism: Mus musculus
Category: Metabolite Pathway / Metabolic

Summary:
Cardiolipin (CL) is an important component of the inner mitochondrial membrane where it constitutes about 20% of the total lipid composition. It is essential for the optimal function of numerous enzymes that are involved in mitochondrial energy metabolism (Wikipedia). Cardiolipin biosynthesis occurs mainly in the mitochondria, but there also exists an alternative synthesis route for CDP-diacylglycerol that takes place in the endoplasmic reticulum. This second route may supplement this pathway. All membrane-localized enzymes are coloured dark green in the image. First, dihydroxyacetone phosphate (or glycerone phosphate) from glycolysis is used by the cytosolic enzyme glycerol-3-phosphate dehydrogenase [NAD(+)] to synthesize sn-glycerol 3-phosphate. Second, the mitochondrial outer membrane enzyme glycerol-3-phosphate acyltransferase esterifies an acyl-group to the sn-1 position of sn-glycerol 3-phosphate to form 1-acyl-sn-glycerol 3-phosphate (lysophosphatidic acid or LPA). Third, the enzyme 1-acyl-sn-glycerol-3-phosphate acyltransferase converts LPA into phosphatidic acid (PA or 1,2-diacyl-sn-glycerol 3-phosphate) by esterifying an acyl-group to the sn-2 position of the glycerol backbone. PA is then transferred to the inner mitochondrial membrane to continue cardiolipin synthesis. Fourth, magnesium-dependent phosphatidate cytidylyltransferase catalyzes the conversion of PA into CDP-diacylglycerol. Fifth, CDP-diacylglycerol--glycerol-3-phosphate 3-phosphatidyltransferase synthesizes phosphatidylglycerophosphate (PGP). Sixth, phosphatidylglycerophosphatase and protein-tyrosine phosphatase dephosphorylates PGP to form phosphatidylglycerol (PG). Last, cardiolipin synthase catalyzes the synthesis of cardiolipin by transferring a phosphatidyl group from a second CDP-diacylglycerol to PG. It requires a divalent metal cation cofactor.

References:
PMID 3027100, PMID 3755721, PMID 3015943, PMID 1721057, PMID 16682971, PMID 16141072